One subsystem of KBase model GCF_002214645.1, a genome-scale metabolic model of Diaphorobacter nitroreducens: 5 reactions and 6 genes.
The model file names no subsystems; reactions are grouped by the subsystem or pathway that their identifiers have in BiGG, VMH, KEGG or MetaCyc, so a group may be only a fragment of its pathway.

1. dTTP:alpha-D-glucose-1-phosphate thymidylyltransferase, EC 2.7.7.24
   Glucose-1-phosphate + TTP ⇌ PPi + dTDPglucose  (cytosol)
   Genes: rfbA

2. dTDPglucose 4,6-hydro-lyase, EC 4.2.1.46
   dTDPglucose → H2O + dTDP-4-oxo-6-deoxy-D-glucose  (cytosol)
   Genes: rfbB and BA022_RS13230

3. dTDP-4-dehydro-6-deoxy-D-glucose 3,5-epimerase, EC 5.1.3.13
   dTDP-4-oxo-6-deoxy-D-glucose ⇌ dTDP-4-oxo-L-rhamnose  (cytosol)
   Genes: rfbC

4. dTDP-6-deoxy-L-mannose:NADP+ 4-oxidoreductase, EC 1.1.1.133
   NADP + dTDP-rhamnose ⇌ NADPH + H+ + dTDP-4-oxo-L-rhamnose  (cytosol)
   Genes: rfbD

5. 1D-myo-Inositol 3-phosphate phosphohydrolase, EC 3.1.3.25
   H2O + Inositol 3-phosphate → Phosphate + L-Inositol  (cytosol)
   Genes: BA022_RS10210

Genes: rfbC, rfbB, BA022_RS13230, rfbA, BA022_RS10210, rfbD

Subsystem: Streptomycin biosynthesis